Cardiolipin Biosynthesis CL(i-15:0/i-15:0/20:0/22:0) (PW539432)

Organism: Mus musculus
Category: Metabolic
Propagated by homology from PW451078

Reactions among these elements
1. Dihydroxyacetone phosphate + NADH => Glycerol 3-phosphate + NAD; catalysed by Glycerol-3-phosphate dehydrogenase [NAD(+)], cytoplasmic (Gpd1)
2. Isopentadecanoyl-CoA + Glycerol 3-phosphate => Coenzyme A + LysoPA(i-15:0/0:0); catalysed by Glycerol-3-phosphate acyltransferase

Proteins
Glycerol-3-phosphate dehydrogenase [NAD(+)], cytoplasmic (Gpd1, P13707); Glycerol-3-phosphate dehydrogenase [NAD(+)], cytoplasmic (Gpd1, Q5DTS5); 1-Acyl-sn-glycerol-3-phosphate acyltransferase epsilon (Agpat5, Q9D1E8); 1-acyl-sn-glycerol-3-phosphate acyltransferase epsilon (Agpat5, Q8CGN6); Phosphatidate cytidylyltransferase 2 (Cds2, Q99L43); Phosphatidate cytidylyltransferase 2 (Cds2, Q6NSU1); CDP-diacylglycerol--glycerol-3-phosphate 3-phosphatidyltransferase, mitochondrial (Pgs1, Q8BHF7); CDP-diacylglycerol--glycerol-3-phosphate 3-phosphatidyltransferase, mitochondrial (Pgs1, Q8R4R7); Phosphatidylglycerophosphatase and protein-tyrosine phosphatase 1 (Ptpmt1, Q66GT5); Phosphatidylglycerophosphatase and protein-tyrosine phosphatase 1 (Ptpmt1, Q9D622); Glycerol-3-phosphate acyltransferase; Cardiolipin synthase

Genes in the diagram
Gpam, Crls1

Metabolites
CDP-DG(20:0/22:0); CDP-DG(i-15:0/i-15:0); Coenzyme A; Cytidine monophosphate; Cytidine triphosphate; Dihydroxyacetone phosphate; Glycerol 3-phosphate; Hydrogen Ion; Isopentadecanoyl-CoA; LysoPA(i-15:0/0:0); NAD; NADH; PA(i-15:0/i-15:0); PG(16:0/16:0); Phosphate; Pyrophosphate; Water

Summary
Cardiolipin (CL) is an important component of the inner mitochondrial membrane where it constitutes about 20% of the total lipid composition. It is essential for the optimal function of numerous enzymes that are involved in mitochondrial energy metabolism (Wikipedia). Cardiolipin biosynthesis occurs mainly in the mitochondria, but there also exists an alternative synthesis route for CDP-diacylglycerol that takes place in the endoplasmic reticulum. This second route may supplement this pathway. All membrane-localized enzymes are coloured dark green in the image. First, dihydroxyacetone phosphate (or glycerone phosphate) from glycolysis is used by the cytosolic enzyme glycerol-3-phosphate dehydrogenase [NAD(+)] to synthesize sn-glycerol 3-phosphate. Second, the mitochondrial outer membrane enzyme glycerol-3-phosphate acyltransferase esterifies an acyl-group to the sn-1 position of sn-glycerol 3-phosphate to form 1-acyl-sn-glycerol 3-phosphate (lysophosphatidic acid or LPA). Third, the enzyme 1-acyl-sn-glycerol-3-phosphate acyltransferase converts LPA into phosphatidic acid (PA or 1,2-diacyl-sn-glycerol 3-phosphate) by esterifying an acyl-group to the sn-2 position of the glycerol backbone. PA is then transferred to the inner mitochondrial membrane to continue cardiolipin synthesis. Fourth, magnesium-dependent phosphatidate cytidylyltransferase catalyzes the conversion of PA into CDP-diacylglycerol. Fifth, CDP-diacylglycerol--glycerol-3-phosphate 3-phosphatidyltransferase synthesizes phosphatidylglycerophosphate (PGP). Sixth, phosphatidylglycerophosphatase and protein-tyrosine phosphatase dephosphorylates PGP to form phosphatidylglycerol (PG). Last, cardiolipin synthase catalyzes the synthesis of cardiolipin by transferring a phosphatidyl group from a second CDP-diacylglycerol to PG. It requires a divalent metal cation cofactor.